Pathway: Valine, leucine and isoleucine degradation - Azospirillum sp. B510
KEGG pathway azl00280
Organism: Azospirillum sp. B510 (Prokaryotes > Bacteria > Alphaproteobacteria > Azospirillum)
Genes are placed on KEGG's reference pathway by orthology. The organism may not use every step.
Only part of this genome's gene assignments is listed here.
Class: Metabolism > Amino acid metabolism

[Propanoyl-CoA metabolism, propanoyl-CoA => succinyl-CoA (module M00741, complete in this genome)]
Step 1: Propanoyl-CoA => (S)-Methylmalonyl-CoA. ATP + Propanoyl-CoA + HCO3- <=> ADP + Orthophosphate + (S)-Methylmalonyl-CoA (R01859, EC 6.4.1.3). Catalysed by propionyl-CoA carboxylase alpha subunit: pccA (AZL_c04770); propionyl-CoA carboxylase beta subunit: pccB (AZL_c04780).
Step 2: (S)-Methylmalonyl-CoA <=> (R)-Methylmalonyl-CoA. (R)-Methylmalonyl-CoA <=> (S)-Methylmalonyl-CoA (R02765, EC 5.1.99.1). Catalysed by methylmalonyl-CoA/ethylmalonyl-CoA epimerase: AZL_021310.
Step 3: (R)-Methylmalonyl-CoA <=> Succinyl-CoA (R00833, EC 5.4.99.2). Catalysed by methylmalonyl-CoA mutase: mcmA1 (AZL_c04760).

[Leucine degradation, leucine => acetoacetate + acetyl-CoA (module M00036, partly present)]
Step 1: L-Leucine <=> 4-Methyl-2-oxopentanoate. L-Leucine + 2-Oxoglutarate <=> 4-Methyl-2-oxopentanoate + L-Glutamate (R01090, EC 2.6.1.42). Catalysed by branched-chain amino acid aminotransferase: ilvE (AZL_001770), ilvE (AZL_a04880), AZL_a05910, ilvE (AZL_a06150), ilvE (AZL_c04960).
Step 2: 4-Methyl-2-oxopentanoate + Enzyme N6-(lipoyl)lysine => [Dihydrolipoyllysine-residue (2-methylpropanoyl)transferase] S-(3-methylbutanoyl)dihydrolipoyllysine. Reaction R07601 then R07602.
Step 3: [Dihydrolipoyllysine-residue (2-methylpropanoyl)transferase] S-(3-methylbutanoyl)dihydrolipoyllysine => 3-Methylbutanoyl-CoA + Enzyme N6-(dihydrolipoyl)lysine. Reaction R04097.
Step 4: Enzyme N6-(dihydrolipoyl)lysine => Enzyme N6-(lipoyl)lysine. Enzyme N6-(dihydrolipoyl)lysine + NAD+ <=> Enzyme N6-(lipoyl)lysine + NADH + H+ (R07618, EC 1.8.1.4). Catalysed by dihydrolipoyl dehydrogenase: pdhD (AZL_015170), pdhD (AZL_025020).
Step 5: From the product of step 3: 3-Methylbutanoyl-CoA => 3-Methylcrotonyl-CoA. 3-Methylbutanoyl-CoA + FAD <=> 3-Methylcrotonyl-CoA + FADH2 (R04095, EC 1.3.8.4, 1.3.8.7). Catalysed by acyl-CoA dehydrogenase: AZL_b01960, acd (AZL_b02310), AZL_e01460; isovaleryl-CoA dehydrogenase: ivd (AZL_a02230).
Step 6: 3-Methylcrotonyl-CoA => 3-Methylglutaconyl-CoA. ATP + 3-Methylcrotonyl-CoA + HCO3- <=> ADP + Orthophosphate + 3-Methylglutaconyl-CoA (R04138, EC 6.4.1.4). Catalysed by 3-methylcrotonyl-CoA carboxylase alpha subunit: AZL_a02280; 3-methylcrotonyl-CoA carboxylase beta subunit: AZL_a02260.
Step 7: 3-Methylglutaconyl-CoA <=> (S)-3-Hydroxy-3-methylglutaryl-CoA. (S)-3-Hydroxy-3-methylglutaryl-CoA <=> 3-Methylglutaconyl-CoA + H2O (R02085, EC 4.2.1.18). Catalysed by methylglutaconyl-CoA hydratase: paaG (AZL_a02270).
Step 8: (S)-3-Hydroxy-3-methylglutaryl-CoA => Acetoacetate. (S)-3-Hydroxy-3-methylglutaryl-CoA <=> Acetyl-CoA + Acetoacetate (R01360, EC 4.1.3.4). Catalysed by hydroxymethylglutaryl-CoA lyase: hmgL (AZL_a02290).

[Further reactions]
(S)-2-Methylbutanoyl-CoA => 2-Methylbut-2-enoyl-CoA. (S)-2-Methylbutanoyl-CoA + Acceptor <=> 2-Methylbut-2-enoyl-CoA + Reduced acceptor (R03172, EC 1.3.8.1, 1.3.8.7). Catalysed by butyryl-CoA dehydrogenase: AZL_a02250; acyl-CoA dehydrogenase: AZL_b01960, acd, AZL_e01460.
2-Methylbut-2-enoyl-CoA => (2S,3S)-3-Hydroxy-2-methylbutanoyl-CoA. (2S,3S)-3-Hydroxy-2-methylbutanoyl-CoA <=> 2-Methylbut-2-enoyl-CoA + H2O (R04204, EC 4.2.1.17). Catalysed by enoyl-CoA hydratase: paaG (AZL_026710); 3-hydroxyacyl-CoA dehydrogenase / enoyl-CoA hydratase / 3-hydroxybutyryl-CoA epimerase / enoyl-CoA isomerase: fadB (AZL_a11100).
(2S,3S)-3-Hydroxy-2-methylbutanoyl-CoA <=> 2-Methylacetoacetyl-CoA. (2S,3S)-3-Hydroxy-2-methylbutanoyl-CoA + NAD+ <=> 2-Methylacetoacetyl-CoA + NADH + H+ (R04203, EC 1.1.1.35). Catalysed by 3-hydroxyacyl-CoA dehydrogenase / enoyl-CoA hydratase / 3-hydroxybutyryl-CoA epimerase / enoyl-CoA isomerase: fadB.
2-Methylacetoacetyl-CoA => Propanoyl-CoA + Acetyl-CoA. Propanoyl-CoA + Acetyl-CoA <=> CoA + 2-Methylacetoacetyl-CoA (R00927, EC 2.3.1.16). Catalysed by acetyl-CoA acyltransferase: atoB (AZL_a10870), atoB (AZL_b02030), fadA (AZL_b02160), fadA (AZL_c00470).
Acetyl-CoA <=> Acetoacetyl-CoA. 2 Acetyl-CoA <=> CoA + Acetoacetyl-CoA (R00238, EC 2.3.1.16, 2.3.1.9). Catalysed by acetyl-CoA C-acetyltransferase: atoB (AZL_023130), atoB (AZL_a02240), atoB, atoB (AZL_c03390); acetyl-CoA acyltransferase: atoB, fadA.
2-Methylpropanoyl-CoA => 2-Methylprop-2-enoyl-CoA. 2-Methylpropanoyl-CoA + Acceptor <=> 2-Methylprop-2-enoyl-CoA + Reduced acceptor (R02661, EC 1.3.8.1, 1.3.8.7). Catalysed by butyryl-CoA dehydrogenase: AZL_a02250; acyl-CoA dehydrogenase: AZL_b01960, acd, AZL_e01460.
2-Methylprop-2-enoyl-CoA => (S)-3-Hydroxyisobutyryl-CoA. 2-Methylprop-2-enoyl-CoA + H2O <=> (S)-3-Hydroxyisobutyryl-CoA (R04224, EC 4.2.1.17). Catalysed by enoyl-CoA hydratase: paaG; 3-hydroxyacyl-CoA dehydrogenase / enoyl-CoA hydratase / 3-hydroxybutyryl-CoA epimerase / enoyl-CoA isomerase: fadB.
(S)-3-Hydroxyisobutyrate <=> (S)-Methylmalonate semialdehyde. (S)-3-Hydroxyisobutyrate + NAD+ <=> (S)-Methylmalonate semialdehyde + NADH + H+ (R05066, EC 1.1.1.31). Catalysed by 3-hydroxyisobutyrate dehydrogenase: mmsB (AZL_d04810).
(S)-Methylmalonate semialdehyde => Methylmalonate. (S)-Methylmalonate semialdehyde + NAD+ + H2O <=> Methylmalonate + NADH + H+ (R03869, EC 1.2.1.3). Catalysed by aldehyde dehydrogenase (NAD+): AZL_b03600, AZL_b06190, AZL_c03200, AZL_d03890, AZL_e04130.
Methylmalonate => (R)-Methylmalonyl-CoA. Methylmalonate + CoA + ATP <=> (R)-Methylmalonyl-CoA + AMP + Diphosphate (R03383, EC 6.2.1.-). Catalysed by malonyl-CoA/methylmalonyl-CoA synthetase: AZL_e04090.
3-Methylcrotonyl-CoA <=> 3-Hydroxyisovaleryl-CoA. 3-Hydroxyisovaleryl-CoA <=> 3-Methylcrotonyl-CoA + H2O (R04137, EC 4.2.1.17). Catalysed by enoyl-CoA hydratase: paaG; 3-hydroxyacyl-CoA dehydrogenase / enoyl-CoA hydratase / 3-hydroxybutyryl-CoA epimerase / enoyl-CoA isomerase: fadB.
Acetoacetate => Acetoacetyl-CoA. ATP + Acetoacetate + CoA <=> AMP + Diphosphate + Acetoacetyl-CoA (R01357, EC 6.2.1.16). Catalysed by acetoacetyl-CoA synthetase: acsA (AZL_015680).
L-Valine <=> 3-Methyl-2-oxobutanoic acid. L-Valine + 2-Oxoglutarate <=> 3-Methyl-2-oxobutanoic acid + L-Glutamate (R01214, EC 2.6.1.42). Catalysed by branched-chain amino acid aminotransferase: ilvE, AZL_a05910.
2-Methyl-3-oxopropanoate => Propanoyl-CoA. 2-Methyl-3-oxopropanoate + CoA + NAD+ <=> Propanoyl-CoA + CO2 + NADH + H+ (R00922, EC 1.2.1.27). Catalysed by malonate-semialdehyde dehydrogenase (acetylating) / methylmalonate-semialdehyde dehydrogenase: iolA (AZL_a07240), iolA (AZL_b01030), iolA (AZL_d04790).
L-Isoleucine <=> (S)-3-Methyl-2-oxopentanoic acid. L-Isoleucine + 2-Oxoglutarate <=> (S)-3-Methyl-2-oxopentanoic acid + L-Glutamate (R02199, EC 2.6.1.42). Catalysed by branched-chain amino acid aminotransferase: ilvE, AZL_a05910.
L-3-Aminoisobutanoate <=> (S)-Methylmalonate semialdehyde. L-Alanine + (S)-Methylmalonate semialdehyde <=> Pyruvate + L-3-Aminoisobutanoate (R04187, EC 2.6.1.18). Catalysed by beta-alanine--pyruvate transaminase: AZL_a07230.
L-3-Aminoisobutanoate <=> (S)-Methylmalonate semialdehyde. L-3-Aminoisobutanoate + 2-Oxoglutarate <=> (S)-Methylmalonate semialdehyde + L-Glutamate (R04188, EC 2.6.1.22). Catalysed by 4-aminobutyrate aminotransferase / (S)-3-amino-2-methylpropionate transaminase / 5-aminovalerate transaminase: gabT (AZL_c00280).

[Modules complete in this genome]
Propanoyl-CoA metabolism, propanoyl-CoA => succinyl-CoA (M00741)
